A KEGG organism pathway
Organism: Mycobacterium saskatchewanense (Prokaryotes > Bacteria > Actinomycetota > Mycobacterium)
Genes are placed on KEGG's reference pathway by orthology. The organism may not use every step.

Reaction sequence 1
1. CO2 + D-Ribulose 1,5-bisphosphate => 3-Phospho-D-glycerate. D-Ribulose 1,5-bisphosphate + CO2 + H2O <=> 2 3-Phospho-D-glycerate (R00024, EC 4.1.1.39). Catalysed by ribulose-bisphosphate carboxylase large chain: cbbL (MSAS_22840); ribulose-bisphosphate carboxylase small chain: MSAS_22830.
2. 3-Phospho-D-glycerate <=> 3-Phospho-D-glyceroyl phosphate. ATP + 3-Phospho-D-glycerate <=> ADP + 3-Phospho-D-glyceroyl phosphate (R01512, EC 2.7.2.3). Catalysed by phosphoglycerate kinase: pgk (MSAS_02080).
3. 3-Phospho-D-glyceroyl phosphate <=> D-Glyceraldehyde 3-phosphate. D-Glyceraldehyde 3-phosphate + Orthophosphate + NAD+ <=> 3-Phospho-D-glyceroyl phosphate + NADH + H+ (R01061, EC 1.2.1.12). Catalysed by glyceraldehyde 3-phosphate dehydrogenase (phosphorylating): gap (MSAS_02070), MSAS_46300.
4. D-Glyceraldehyde 3-phosphate <=> Glycerone phosphate (R01015, EC 5.3.1.1). Catalysed by triosephosphate isomerase (TIM): tpiA (MSAS_02090).
5. D-Glyceraldehyde 3-phosphate + Glycerone phosphate <=> D-Fructose 1,6-bisphosphate. D-Fructose 1,6-bisphosphate <=> Glycerone phosphate + D-Glyceraldehyde 3-phosphate (R01068, EC 4.1.2.13). Catalysed by fructose-bisphosphate aldolase, class I: fbaB (MSAS_22850), MSAS_35320; fructose-bisphosphate aldolase, class II: fba (MSAS_40470).
6. D-Fructose 1,6-bisphosphate => D-Fructose 6-phosphate. D-Fructose 1,6-bisphosphate + H2O <=> D-Fructose 6-phosphate + Orthophosphate (R00762, EC 3.1.3.11). Catalysed by fructose-1,6-bisphosphatase I / sedoheptulose-1,7-bisphosphatase: fbp (MSAS_22660); fructose-1,6-bisphosphatase II: glpX (MSAS_22280).
7. D-Fructose 6-phosphate + D-Glyceraldehyde 3-phosphate <=> D-Erythrose 4-phosphate + D-Xylulose 5-phosphate (R01067, EC 2.2.1.1). Catalysed by transketolase: tkt_1 (MSAS_02190), tkt_2 (MSAS_22890).
8. D-Erythrose 4-phosphate + Glycerone phosphate => Sedoheptulose 1,7-bisphosphate. Sedoheptulose 1,7-bisphosphate <=> Glycerone phosphate + D-Erythrose 4-phosphate (R01829, EC 4.1.2.13). Catalysed by fructose-bisphosphate aldolase, class I: fbaB, MSAS_35320; fructose-bisphosphate aldolase, class II: fba.
9. From the product of step 7: D-Erythrose 4-phosphate + D-Fructose 6-phosphate <=> Sedoheptulose 7-phosphate + D-Glyceraldehyde 3-phosphate. Sedoheptulose 7-phosphate + D-Glyceraldehyde 3-phosphate <=> D-Erythrose 4-phosphate + D-Fructose 6-phosphate (R08575, EC 2.2.1.2). Catalysed by transaldolase: tal (MSAS_02180).
10. From the product of step 8: Sedoheptulose 1,7-bisphosphate => Sedoheptulose 7-phosphate. Sedoheptulose 1,7-bisphosphate + H2O <=> Sedoheptulose 7-phosphate + Orthophosphate (R01845, EC 3.1.3.11, 3.1.3.37). Catalysed by fructose-1,6-bisphosphatase I / sedoheptulose-1,7-bisphosphatase: fbp.
11. Sedoheptulose 7-phosphate + D-Glyceraldehyde 3-phosphate <=> D-Ribose 5-phosphate + D-Xylulose 5-phosphate (R01641, EC 2.2.1.1). Catalysed by transketolase: tkt_1, tkt_2.
12. D-Ribose 5-phosphate <=> D-Ribulose 5-phosphate (R01056, EC 5.3.1.6). Catalysed by ribose 5-phosphate isomerase B: rpiB (MSAS_16770).
13. From the product of step 11: D-Xylulose 5-phosphate <=> D-Ribulose 5-phosphate. D-Ribulose 5-phosphate <=> D-Xylulose 5-phosphate (R01529, EC 5.1.3.1). Catalysed by ribulose-phosphate 3-epimerase: rpe (MSAS_01790), MSAS_22880.
14. D-Ribulose 5-phosphate => D-Ribulose 1,5-bisphosphate. ATP + D-Ribulose 5-phosphate <=> ADP + D-Ribulose 1,5-bisphosphate (R01523, EC 2.7.1.19). Catalysed by phosphoribulokinase: MSAS_22670.

Reaction sequence 2
1. beta-D-Glucose 6-phosphate => D-Glucono-1,5-lactone 6-phosphate. beta-D-Glucose 6-phosphate + NADP+ <=> D-Glucono-1,5-lactone 6-phosphate + NADPH + H+ (R02736, EC 1.1.1.363, 1.1.1.49). Catalysed by glucose-6-phosphate 1-dehydrogenase: zwf2 (MSAS_02170), zwf (MSAS_08860), zwf1 (MSAS_21900). Alternatively: beta-D-Glucose 6-phosphate + NAD+ <=> D-Glucono-1,5-lactone 6-phosphate + NADH + H+ (R10907, EC 1.1.1.363). Catalysed by glucose-6-phosphate 1-dehydrogenase: zwf2, zwf, zwf1.
2. D-Glucono-1,5-lactone 6-phosphate => 6-Phospho-D-gluconate. D-Glucono-1,5-lactone 6-phosphate + H2O <=> 6-Phospho-D-gluconate (R02035, EC 3.1.1.31). Catalysed by 6-phosphogluconolactonase: pgl (MSAS_02150).
3. 6-Phospho-D-gluconate => D-Ribulose 5-phosphate. 6-Phospho-D-gluconate + NADP+ <=> D-Ribulose 5-phosphate + CO2 + NADPH + H+ (R01528, EC 1.1.1.44). Catalysed by 6-phosphogluconate dehydrogenase: gnd (MSAS_07140), gnd2 (MSAS_21890). Alternatively: 6-Phospho-D-gluconate + NAD+ <=> D-Ribulose 5-phosphate + CO2 + NADH + H+ (R10221, EC 1.1.1.343). Catalysed by 6-phosphogluconate dehydrogenase: gnd, gnd2.
4. D-Ribulose 5-phosphate <=> D-Xylulose 5-phosphate. Reaction R01529 (rpe, MSAS_22880), as in step 13 of reaction sequence 1.
5. From the product of step 3: D-Ribulose 5-phosphate <=> D-Ribose 5-phosphate. Reaction R01056 (rpiB), as in step 12 of reaction sequence 1.
6. D-Ribose 5-phosphate + D-Xylulose 5-phosphate <=> Sedoheptulose 7-phosphate + D-Glyceraldehyde 3-phosphate. Reaction R01641 (tkt_1, tkt_2), as in step 11 of reaction sequence 1.
7. Sedoheptulose 7-phosphate + D-Glyceraldehyde 3-phosphate <=> D-Erythrose 4-phosphate + D-Fructose 6-phosphate. Reaction R08575 (tal), as in step 9 of reaction sequence 1.
8. D-Erythrose 4-phosphate + D-Xylulose 5-phosphate <=> D-Fructose 6-phosphate + D-Glyceraldehyde 3-phosphate. Reaction R01067 (tkt_1, tkt_2), as in step 7 of reaction sequence 1.
9. D-Fructose 6-phosphate <=> alpha-D-Glucose 6-phosphate. alpha-D-Glucose 6-phosphate <=> D-Fructose 6-phosphate (R13199, EC 5.3.1.9). Catalysed by glucose-6-phosphate isomerase: pgi (MSAS_24450).
10. alpha-D-Glucose 6-phosphate <=> beta-D-Glucose 6-phosphate (R02739, EC 5.3.1.9). Catalysed by glucose-6-phosphate isomerase: pgi.

Reaction sequence 3
1. alpha-D-Glucose => alpha-D-Glucose 6-phosphate. ATP + alpha-D-Glucose <=> ADP + alpha-D-Glucose 6-phosphate (R01786, EC 2.7.1.2). Catalysed by glucokinase: MSAS_44250. Alternatively: Polyphosphate + alpha-D-Glucose <=> Polyphosphate + alpha-D-Glucose 6-phosphate (R02189, EC 2.7.1.63). Catalysed by polyphosphate glucokinase: ppgK (MSAS_55900).
2. alpha-D-Glucose 6-phosphate <=> D-Fructose 6-phosphate. Reaction R13199 (pgi), as in step 9 of reaction sequence 2.
3. D-Fructose 6-phosphate => D-Fructose 1,6-bisphosphate. ATP + D-Fructose 6-phosphate <=> ADP + D-Fructose 1,6-bisphosphate (R00756, EC 2.7.1.11). Catalysed by 6-phosphofructokinase 2: pfkB (MSAS_49830); ATP-dependent phosphofructokinase / diphosphate-dependent phosphofructokinase: pfkA (MSAS_53160).
4. D-Fructose 1,6-bisphosphate <=> Glycerone phosphate + D-Glyceraldehyde 3-phosphate. Reaction R01068 (fbaB, MSAS_35320, fba), as in step 5 of reaction sequence 1.
5. Glycerone phosphate <=> D-Glyceraldehyde 3-phosphate. Reaction R01015 (tpiA), as in step 4 of reaction sequence 1.
6. D-Glyceraldehyde 3-phosphate <=> 3-Phospho-D-glyceroyl phosphate. Reaction R01061 (gap, MSAS_46300), as in step 3 of reaction sequence 1.
7. 3-Phospho-D-glyceroyl phosphate <=> 3-Phospho-D-glycerate. Reaction R01512 (pgk), as in step 2 of reaction sequence 1.
8. 3-Phospho-D-glycerate <=> 2-Phospho-D-glycerate. 2-Phospho-D-glycerate <=> 3-Phospho-D-glycerate (R01518, EC 5.4.2.11). Catalysed by 2,3-bisphosphoglycerate-dependent phosphoglycerate mutase: gpmA (MSAS_42110).
9. 2-Phospho-D-glycerate <=> Phosphoenolpyruvate. 2-Phospho-D-glycerate <=> Phosphoenolpyruvate + H2O (R00658, EC 4.2.1.11). Catalysed by enolase 1/2/3: eno (MSAS_23240).
10. Phosphoenolpyruvate => Pyruvate. ATP + Pyruvate <=> ADP + Phosphoenolpyruvate (R00200, EC 2.7.1.40). Catalysed by pyruvate kinase: pykA (MSAS_03940), MSAS_46320, MSAS_54970.

Reaction sequence 4
1. Acetyl-CoA + Oxaloacetate <=> Citrate. Citrate + CoA <=> Acetyl-CoA + H2O + Oxaloacetate (R00351, EC 2.3.3.1, 2.3.3.5). Catalysed by citrate synthase: gltA1 (MSAS_21770), gltA2 (MSAS_25230), citA (MSAS_25260).
2. Citrate => Isocitrate. Citrate <=> cis-Aconitate + H2O (R01325, EC 4.2.1.3). Catalysed by aconitate hydratase: acn (MSAS_02430). Then: Isocitrate <=> cis-Aconitate + H2O (R01900, EC 4.2.1.3). Catalysed by aconitate hydratase: acn. Alternatively: Citrate <=> Isocitrate (R01324, EC 4.2.1.3). Catalysed by aconitate hydratase: acn.
3. Isocitrate => 2-Oxoglutarate. Isocitrate + NADP+ <=> Oxalosuccinate + NADPH + H+ (R01899, EC 1.1.1.42). Catalysed by isocitrate dehydrogenase: icd2 (MSAS_47040), icd (MSAS_47050). Then: Oxalosuccinate <=> 2-Oxoglutarate + CO2 (R00268, EC 1.1.1.42). Catalysed by isocitrate dehydrogenase: icd2, icd. Alternatively: Isocitrate + NADP+ <=> 2-Oxoglutarate + CO2 + NADPH + H+ (R00267, EC 1.1.1.42). Catalysed by isocitrate dehydrogenase: icd2, icd.
4. 2-Oxoglutarate + Enzyme N6-(lipoyl)lysine => [Dihydrolipoyllysine-residue succinyltransferase] S-succinyldihydrolipoyllysine. 2-Oxoglutarate + Thiamin diphosphate <=> 3-Carboxy-1-hydroxypropyl-ThPP + CO2 (R00621, EC 1.2.4.2). Catalysed by multifunctional 2-oxoglutarate metabolism enzyme: kgd (MSAS_20450). Then: 3-Carboxy-1-hydroxypropyl-ThPP + Enzyme N6-(lipoyl)lysine <=> [Dihydrolipoyllysine-residue succinyltransferase] S-succinyldihydrolipoyllysine + Thiamin diphosphate (R03316, EC 1.2.4.2). Catalysed by multifunctional 2-oxoglutarate metabolism enzyme: kgd. Alternatively: 2-Oxoglutarate + Enzyme N6-(lipoyl)lysine <=> [Dihydrolipoyllysine-residue succinyltransferase] S-succinyldihydrolipoyllysine + CO2 (R01700, EC 1.2.4.2). Catalysed by multifunctional 2-oxoglutarate metabolism enzyme: kgd.
5. [Dihydrolipoyllysine-residue succinyltransferase] S-succinyldihydrolipoyllysine => Succinyl-CoA + Enzyme N6-(dihydrolipoyl)lysine. Succinyl-CoA + Enzyme N6-(dihydrolipoyl)lysine <=> CoA + [Dihydrolipoyllysine-residue succinyltransferase] S-succinyldihydrolipoyllysine (R02570, EC 2.3.1.61). Catalysed by 2-oxoglutarate dehydrogenase E2 component (dihydrolipoamide succinyltransferase): MSAS_43410; multifunctional 2-oxoglutarate metabolism enzyme: kgd.
6. Enzyme N6-(dihydrolipoyl)lysine => Enzyme N6-(lipoyl)lysine. Enzyme N6-(dihydrolipoyl)lysine + NAD+ <=> Enzyme N6-(lipoyl)lysine + NADH + H+ (R07618, EC 1.8.1.4). Catalysed by dihydrolipoyl dehydrogenase: lpdC (MSAS_41860).
- Alternative to steps 4-5: 2-Oxoglutarate <=> Succinyl-CoA. 2 Reduced ferredoxin + Succinyl-CoA + CO2 + 2 H+ <=> 2 Oxidized ferredoxin + 2-Oxoglutarate + CoA (R01197, EC 1.2.7.11, 1.2.7.3). Catalysed by 2-oxoglutarate/2-oxoacid ferredoxin oxidoreductase subunit alpha: MSAS_16660; 2-oxoglutarate/2-oxoacid ferredoxin oxidoreductase subunit beta: korB (MSAS_16650).
7. Succinyl-CoA <=> Succinate. ATP + Succinate + CoA <=> ADP + Orthophosphate + Succinyl-CoA (R00405, EC 6.2.1.5). Catalysed by succinyl-CoA synthetase alpha subunit: sucD (MSAS_24390); succinyl-CoA synthetase beta subunit: sucC (MSAS_24400).
8. Succinate <=> Fumarate. Quinone + Succinate <=> Hydroquinone + Fumarate (R02164, EC 1.3.5.1). Catalysed by succinate dehydrogenase flavoprotein subunit: MSAS_38390, sdhA (MSAS_47170); succinate dehydrogenase iron-sulfur subunit: MSAS_38380, sdhB (MSAS_47160); succinate dehydrogenase cytochrome b subunit: sdhC (MSAS_47190); succinate dehydrogenase membrane anchor subunit: sdhD (MSAS_47180).
9. Fumarate <=> (S)-Malate. (S)-Malate <=> Fumarate + H2O (R01082, EC 4.2.1.2). Catalysed by fumarate hydratase, class II: fumC (MSAS_22290).
10. (S)-Malate => Oxaloacetate. (S)-Malate + NAD+ <=> Oxaloacetate + NADH + H+ (R00342, EC 1.1.1.37). Catalysed by malate dehydrogenase: mdh (MSAS_20490). Alternatively: (S)-Malate + Quinone <=> Oxaloacetate + Hydroquinone (R00361, EC 1.1.5.4). Catalysed by malate dehydrogenase (quinone): mqo (MSAS_54610).

Reaction sequence 5 (genes listed for only part of it)
1. Oxaloacetate + Propanoyl-CoA <=> 2-Methylcitrate. 2-Methylcitrate + CoA <=> Propanoyl-CoA + Oxaloacetate + H2O (R00931, EC 2.3.3.5). Catalysed by 2-methylcitrate synthase: gltA1.
2. 2-Methylcitrate => 2-Methyl-trans-aconitate. Reaction R11263. No gene is listed for this step.
3. 2-Methyl-trans-aconitate => (Z)-But-2-ene-1,2,3-tricarboxylate. Reaction R11264. No gene is listed for this step.
- Alternative to steps 2-3: 2-Methylcitrate => (Z)-But-2-ene-1,2,3-tricarboxylate. 2-Methylcitrate <=> (Z)-But-2-ene-1,2,3-tricarboxylate + H2O (R04424, EC 4.2.1.79). Catalysed by 2-methylcitrate dehydratase: MSAS_21790, MSAS_35810.
4. (Z)-But-2-ene-1,2,3-tricarboxylate <=> (2S,3R)-3-Hydroxybutane-1,2,3-tricarboxylate. (2S,3R)-3-Hydroxybutane-1,2,3-tricarboxylate <=> (Z)-But-2-ene-1,2,3-tricarboxylate + H2O (R04425, EC 4.2.1.99). Catalysed by aconitate hydratase A / 2-methylisocitrate dehydratase: acn.
5. (2S,3R)-3-Hydroxybutane-1,2,3-tricarboxylate <=> Succinate. (2S,3R)-3-Hydroxybutane-1,2,3-tricarboxylate <=> Pyruvate + Succinate (R00409, EC 4.1.3.30). Catalysed by isocitrate/methylisocitrate lyase: aceA (MSAS_08090), icl (MSAS_41910); methylisocitrate lyase: prpB (MSAS_21780).
6. Succinate <=> Fumarate. Reaction R02164 (MSAS_38390, sdhA, MSAS_38380, sdhB, sdhC, sdhD), as in step 8 of reaction sequence 4.
7. Fumarate <=> (S)-Malate. Reaction R01082 (fumC), as in step 9 of reaction sequence 4.
8. (S)-Malate => Oxaloacetate. Reaction R00342 (mdh), as in step 10 of reaction sequence 4. Alternatively: Reaction R00361 (mqo), as in step 10 of reaction sequence 4.

Reaction sequence 6
1. Acetyl-CoA + Oxaloacetate <=> Citrate. Reaction R00351 (gltA1, gltA2, citA), as in step 1 of reaction sequence 4.
2. Citrate => cis-Aconitate. Reaction R01325 (acn), as in step 2 of reaction sequence 4.
3. cis-Aconitate => Isocitrate. Reaction R01900 (acn), as in step 2 of reaction sequence 4.
4. Isocitrate => Glyoxylate. Isocitrate <=> Succinate + Glyoxylate (R00479, EC 4.1.3.1). Catalysed by isocitrate/methylisocitrate lyase: aceA, icl.
5. Acetyl-CoA + Glyoxylate <=> (S)-Malate. (S)-Malate + CoA <=> Acetyl-CoA + H2O + Glyoxylate (R00472, EC 2.3.3.9). Catalysed by malate synthase: glcB (MSAS_07100).
6. (S)-Malate <=> Oxaloacetate. Reaction R00342 (mdh), as in step 10 of reaction sequence 4.

Reaction sequence 7
1. Glycine + Lipoylprotein <=> [Protein]-S8-aminomethyldihydrolipoyllysine + CO2 (R03425, EC 1.4.4.2). Catalysed by glycine cleavage system P protein (glycine dehydrogenase): gcvP (MSAS_07080).
2. [Protein]-S8-aminomethyldihydrolipoyllysine + Tetrahydrofolate <=> Dihydrolipoylprotein + 5,10-Methylenetetrahydrofolate + Ammonia (R04125, EC 2.1.2.10). Catalysed by glycine cleavage system T protein (aminomethyltransferase): gcvT (MSAS_11600).
3. Dihydrolipoylprotein => Lipoylprotein. Dihydrolipoylprotein + NAD+ <=> Lipoylprotein + NADH + H+ (R03815, EC 1.8.1.4). Catalysed by dihydrolipoyl dehydrogenase: lpdC.
4. From the substrate of step 2: Glycine + Tetrahydrofolate => Ammonia + 5,10-Methylenetetrahydrofolate. Glycine + Tetrahydrofolate + NAD+ <=> 5,10-Methylenetetrahydrofolate + Ammonia + CO2 + NADH + H+ (R01221, EC 1.4.1.27). Catalysed by glycine cleavage system P protein (glycine dehydrogenase): gcvP; dihydrolipoyl dehydrogenase: lpdC; glycine cleavage system T protein (aminomethyltransferase): gcvT; glycine cleavage system H protein: gcvH (MSAS_07020).

Reaction sequence 8
1. 3-Phospho-D-glycerate => 3-Phosphonooxypyruvate. 3-Phospho-D-glycerate + NAD+ <=> 3-Phosphonooxypyruvate + NADH + H+ (R01513, EC 1.1.1.95). Catalysed by D-3-phosphoglycerate dehydrogenase / 2-oxoglutarate reductase: serA2 (MSAS_45490), serA_2 (MSAS_53250).
2. 3-Phosphonooxypyruvate => O-Phospho-L-serine. O-Phospho-L-serine + 2-Oxoglutarate <=> 3-Phosphonooxypyruvate + L-Glutamate (R04173, EC 2.6.1.52). Catalysed by phosphoserine aminotransferase: serC (MSAS_25300).
3. O-Phospho-L-serine => L-Serine. O-Phospho-L-serine + H2O <=> L-Serine + Orthophosphate (R00582, EC 3.1.3.3). Catalysed by phosphoserine phosphatase: MSAS_02680, MSAS_13970, MSAS_14050, serB2 (MSAS_52630).

Reaction sequence 9
1. Propanoyl-CoA => (S)-Methylmalonyl-CoA. ATP + Propanoyl-CoA + HCO3- <=> ADP + Orthophosphate + (S)-Methylmalonyl-CoA (R01859, EC 6.4.1.3). Catalysed by acetyl-CoA/propionyl-CoA/long-chain acyl-CoA carboxylase, biotin carboxylase, biotin carboxyl carrier protein: accA3 (MSAS_47750); acetyl-CoA/propionyl-CoA carboxylase carboxyl transferase subunit: accD6 (MSAS_12220); propionyl-CoA/long-chain acyl-CoA carboxylase carboxyl transferase subunit: accD5 (MSAS_47800); acyl-CoA carboxylase epsilon subunit: MSAS_47790.
2. (S)-Methylmalonyl-CoA => (R)-Methylmalonyl-CoA. (R)-Methylmalonyl-CoA <=> (S)-Methylmalonyl-CoA (R02765, EC 5.1.99.1). Catalysed by methylmalonyl-CoA/ethylmalonyl-CoA epimerase: mce (MSAS_19370).
3. (R)-Methylmalonyl-CoA <=> Succinyl-CoA (R00833, EC 5.4.99.2). Catalysed by methylmalonyl-CoA mutase: mutA (MSAS_02770), mutB (MSAS_02780); methylmalonyl-CoA mutase, N-terminal domain: MSAS_26770; methylmalonyl-CoA mutase, C-terminal domain: MSAS_26760.

Reaction sequence 10
1. L-Serine => O-Acetyl-L-serine. L-Serine + Acetyl-CoA <=> O-Acetyl-L-serine + CoA (R00586, EC 2.3.1.30). Catalysed by serine O-acetyltransferase: cysE (MSAS_14940).
2. O-Acetyl-L-serine + Hydrogen sulfide => L-Cysteine. O-Acetyl-L-serine + Hydrogen sulfide <=> L-Cysteine + Acetate (R00897, EC 2.5.1.47). Catalysed by cysteine synthase: cysK1 (MSAS_14930), MSAS_30410.

Reaction sequence 11
1. Acetyl-CoA <=> Acetyl phosphate. Acetyl-CoA + Orthophosphate <=> CoA + Acetyl phosphate (R00230, EC 2.3.1.8). Catalysed by phosphate acetyltransferase: pta (MSAS_40230).
2. Acetyl phosphate <=> Acetate. ATP + Acetate <=> ADP + Acetyl phosphate (R00315, EC 2.7.2.1). Catalysed by acetate kinase: ackA (MSAS_40220).

Reaction sequence 12 (genes listed for only part of it)
1. Acetyl-CoA <=> Pyruvate. 2 Reduced ferredoxin + Acetyl-CoA + CO2 + 2 H+ <=> 2 Oxidized ferredoxin + Pyruvate + CoA (R01196, EC 1.2.7.11). Catalysed by 2-oxoglutarate/2-oxoacid ferredoxin oxidoreductase subunit alpha: MSAS_16660; 2-oxoglutarate/2-oxoacid ferredoxin oxidoreductase subunit beta: korB.
2. Pyruvate => Phosphoenolpyruvate. ATP + Pyruvate + H2O <=> AMP + Phosphoenolpyruvate + Orthophosphate (R00199, EC 2.7.9.2). Catalysed by pyruvate, water dikinase: ppsA (MSAS_49980). Alternatively: ATP + Pyruvate + Orthophosphate <=> AMP + Phosphoenolpyruvate + Diphosphate (R00206, EC 2.7.9.1). Catalysed by pyruvate, orthophosphate dikinase: ppdK (MSAS_21830).
3. Phosphoenolpyruvate => Oxaloacetate. Orthophosphate + Oxaloacetate <=> H2O + Phosphoenolpyruvate + CO2 (R00345, EC 4.1.1.31). Catalysed by phosphoenolpyruvate carboxylase: ppc (MSAS_02110).
- Alternative to steps 2-3: Pyruvate => Oxaloacetate. ATP + Pyruvate + HCO3- <=> ADP + Orthophosphate + Oxaloacetate (R00344, EC 6.4.1.1). Catalysed by pyruvate carboxylase: MSAS_21760.
4. Oxaloacetate <=> (S)-Malate. Reaction R00342 (mdh), as in step 10 of reaction sequence 4.
5. (S)-Malate <=> Fumarate. Reaction R01082 (fumC), as in step 9 of reaction sequence 4.
6. Fumarate <=> Succinate. Reaction R02164 (MSAS_38390, sdhA, MSAS_38380, sdhB, sdhC, sdhD), as in step 8 of reaction sequence 4.
7. Succinate <=> Succinyl-CoA. Reaction R00405 (sucD, sucC), as in step 7 of reaction sequence 4.
8. Succinyl-CoA <=> 2-Oxoglutarate. Reaction R01197 (MSAS_16660, korB), as in the alternative to steps 4-5 of reaction sequence 4.
9. 2-Oxoglutarate <=> Isocitrate. Reaction R00267 (icd2, icd), as in step 3 of reaction sequence 4.
10. Isocitrate => cis-Aconitate. Reaction R01900 (acn), as in step 2 of reaction sequence 4.
11. cis-Aconitate => Citrate. Reaction R01325 (acn), as in step 2 of reaction sequence 4.
12. Citrate => (3S)-Citryl-CoA. Reaction R01322. No gene is listed for this step.
13. (3S)-Citryl-CoA => Oxaloacetate + Acetyl-CoA. Reaction R00354. No gene is listed for this step.

Further reactions
- Acetyl-CoA => Malonyl-CoA. ATP + Acetyl-CoA + HCO3- <=> ADP + Orthophosphate + Malonyl-CoA (R00742, EC 6.4.1.2). Catalysed by acetyl-CoA carboxylase biotin carboxyl carrier protein: MSAS_48900; acetyl-CoA/propionyl-CoA/long-chain acyl-CoA carboxylase, biotin carboxylase, biotin carboxyl carrier protein: accA3; acetyl-CoA/propionyl-CoA carboxylase carboxyl transferase subunit: accD6.
- 3-Hydroxypropionyl-CoA => Propenoyl-CoA. 3-Hydroxypropionyl-CoA <=> Propenoyl-CoA + H2O (R03045, EC 4.2.1.116, 4.2.1.17). Catalysed by 3-hydroxyacyl-CoA dehydrogenase / enoyl-CoA hydratase / 3-hydroxybutyryl-CoA epimerase: fadB (MSAS_25570); 3-hydroxypropionyl-coenzyme A dehydratase: MSAS_45100.
- 2-Methylfumaryl-CoA <=> 3-Methylfumaryl-CoA (R09283, EC 5.4.1.3). Catalysed by 2-methylfumaryl-CoA isomerase: MSAS_19040.
- 3-Methylfumaryl-CoA => (3S)-Citramalyl-CoA. 3-Methylfumaryl-CoA + H2O <=> (3S)-Citramalyl-CoA (R09282, EC 4.2.1.153). Catalysed by 3-methylfumaryl-CoA hydratase: MSAS_56260.
- Crotonoyl-CoA <=> (S)-3-Hydroxybutanoyl-CoA. (S)-3-Hydroxybutanoyl-CoA <=> Crotonoyl-CoA + H2O (R03026, EC 4.2.1.17). Catalysed by 3-hydroxyacyl-CoA dehydrogenase / enoyl-CoA hydratase / 3-hydroxybutyryl-CoA epimerase: fadB.
- (S)-3-Hydroxybutanoyl-CoA <=> Acetoacetyl-CoA. (S)-3-Hydroxybutanoyl-CoA + NAD+ <=> Acetoacetyl-CoA + NADH + H+ (R01975, EC 1.1.1.35). Catalysed by 3-hydroxyacyl-CoA dehydrogenase / enoyl-CoA hydratase / 3-hydroxybutyryl-CoA epimerase: fadB.
- Acetoacetyl-CoA <=> Acetyl-CoA. 2 Acetyl-CoA <=> CoA + Acetoacetyl-CoA (R00238, EC 2.3.1.16, 2.3.1.9). Catalysed by acetyl-CoA C-acetyltransferase: MSAS_07400, MSAS_13520, MSAS_15540, MSAS_15730, MSAS_15750, MSAS_19050, fadA4 (MSAS_19360), fadA3 (MSAS_22520), MSAS_24380, MSAS_25030, fadA_1 (MSAS_25580), ltp3 (MSAS_28650), fadA5 (MSAS_28880), fadA6 (MSAS_28990), fadA2 (MSAS_38330), MSAS_43380, MSAS_43470.
- (2S)-Ethylmalonyl-CoA <=> (2R)-Ethylmalonyl-CoA (R09979, EC 5.1.99.1). Catalysed by methylmalonyl-CoA/ethylmalonyl-CoA epimerase: mce.
- D-Ribulose 1,5-bisphosphate => 2-Phosphoglycolate + 3-Phospho-D-glycerate. D-Ribulose 1,5-bisphosphate + Oxygen <=> 3-Phospho-D-glycerate + 2-Phosphoglycolate (R03140, EC 4.1.1.39). Catalysed by ribulose-bisphosphate carboxylase large chain: cbbL; ribulose-bisphosphate carboxylase small chain: MSAS_22830.
- Hydrogen peroxide => Oxygen. 2 Hydrogen peroxide <=> Oxygen + 2 H2O (R00009, EC 1.11.1.6). Catalysed by catalase: katA (MSAS_31120), MSAS_35050, MSAS_35300, srpA (MSAS_57010).
- Glycine => L-Serine. 5,10-Methylenetetrahydrofolate + Glycine + H2O <=> Tetrahydrofolate + L-Serine (R00945, EC 2.1.2.1). Catalysed by glycine hydroxymethyltransferase: glyA1 (MSAS_22350).
- (S)-Malate <=> Pyruvate. (S)-Malate + NAD+ <=> Pyruvate + CO2 + NADH + H+ (R00214, EC 1.1.1.38). Catalysed by malate dehydrogenase (oxaloacetate-decarboxylating): mez (MSAS_14990), MSAS_20480.
- Acetate => Acetyl-CoA. ATP + Acetate + CoA <=> AMP + Diphosphate + Acetyl-CoA (R00235, EC 6.2.1.1). Catalysed by acetyl-CoA synthetase: acsA_1 (MSAS_30230), acsA_2 (MSAS_49780).
- 10-Formyltetrahydrofolate => 5,10-Methenyltetrahydrofolate. 5,10-Methenyltetrahydrofolate + H2O <=> 10-Formyltetrahydrofolate + H+ (R01655, EC 3.5.4.9). Catalysed by methylenetetrahydrofolate dehydrogenase (NADP+) / methenyltetrahydrofolate cyclohydrolase: folD (MSAS_46830).
- 5,10-Methenyltetrahydrofolate => 5,10-Methylenetetrahydrofolate. 5,10-Methylenetetrahydrofolate + NADP+ <=> 5,10-Methenyltetrahydrofolate + NADPH (R01220, EC 1.5.1.5). Catalysed by methylenetetrahydrofolate dehydrogenase (NADP+) / methenyltetrahydrofolate cyclohydrolase: folD.
- Propanoyl-CoA => Propenoyl-CoA. Propanoyl-CoA + Oxygen <=> Propenoyl-CoA + Hydrogen peroxide (R12356, EC 1.3.3.6). Catalysed by acyl-CoA oxidase: MSAS_14710.
- 3-Oxopropanoate => Acetyl-CoA. 3-Oxopropanoate + CoA + NAD+ <=> Acetyl-CoA + CO2 + NADH + H+ (R00705, EC 1.2.1.18, 1.2.1.27). Catalysed by malonate-semialdehyde dehydrogenase (acetylating) / methylmalonate-semialdehyde dehydrogenase: mmsA_1 (MSAS_30840), mmsA_2 (MSAS_35590), mmsA_3 (MSAS_45630).
- 3-Oxopropanoate => Acetyl-CoA. 3-Oxopropanoate + CoA + NADP+ <=> Acetyl-CoA + CO2 + NADPH + H+ (R00706, EC 1.2.1.18). Catalysed by malonate-semialdehyde dehydrogenase (acetylating) / methylmalonate-semialdehyde dehydrogenase: mmsA_1, mmsA_2, mmsA_3.
- D-Ribose 5-phosphate <=> 5-Phospho-alpha-D-ribose 1-diphosphate. ATP + D-Ribose 5-phosphate <=> AMP + 5-Phospho-alpha-D-ribose 1-diphosphate (R01049, EC 2.7.6.1). Catalysed by ribose-phosphate pyrophosphokinase: prs_1 (MSAS_14020), prs_2 (MSAS_23310).
- Pyruvate => Acetyl-CoA. Pyruvate + CoA + NAD+ <=> Acetyl-CoA + CO2 + NADH + H+ (R00209, EC 1.2.1.104). Catalysed by pyruvate dehydrogenase E1 component subunit alpha: pdhA (MSAS_49770); pyruvate dehydrogenase E1 component subunit beta: MSAS_49760; pyruvate dehydrogenase E1 component: aceE (MSAS_12150), MSAS_17160, MSAS_43510; dihydrolipoyl dehydrogenase: lpdC; pyruvate dehydrogenase E2 component (dihydrolipoyllysine-residue acetyltransferase): sucB (MSAS_11670), MSAS_49750.
- Butanoyl-CoA => Crotonoyl-CoA. Butanoyl-CoA + FAD <=> FADH2 + Crotonoyl-CoA (R01175, EC 1.3.3.6). Catalysed by acyl-CoA oxidase: MSAS_14710.
- (S)-3-Hydroxybutanoyl-CoA <=> Acetoacetyl-CoA. (S)-3-Hydroxybutanoyl-CoA + NADP+ <=> Acetoacetyl-CoA + NADPH + H+ (R01976, EC 1.1.1.157). Catalysed by 3-hydroxybutyryl-CoA dehydrogenase: MSAS_14190, fadB2 (MSAS_41920), MSAS_48850.
- 2-Oxoglutarate => Succinyl-CoA. 2-Oxoglutarate + CoA + NAD+ <=> Succinyl-CoA + CO2 + NADH + H+ (R08549, EC 1.2.1.105). Catalysed by dihydrolipoyl dehydrogenase: lpdC; 2-oxoglutarate dehydrogenase E2 component (dihydrolipoamide succinyltransferase): MSAS_43410; multifunctional 2-oxoglutarate metabolism enzyme: kgd.
- alpha-D-Glucose 6-phosphate <=> beta-D-Fructose 6-phosphate (R02740, EC 5.3.1.9). Catalysed by glucose-6-phosphate isomerase: pgi.
- L-Serine => Ammonia + Pyruvate. L-Serine <=> Pyruvate + Ammonia (R00220, EC 4.3.1.19). Catalysed by threonine dehydratase: ilvA (MSAS_03460).
- Formate => CO2. Formate + NAD+ <=> H+ + CO2 + NADH (R00519, EC 1.17.1.9). Catalysed by formate dehydrogenase: MSAS_54940; formate dehydrogenase major subunit: MSAS_30660; formate dehydrogenase iron-sulfur subunit: MSAS_30650.
- D-Gluconic acid => 6-Phospho-D-gluconate. ATP + D-Gluconic acid <=> ADP + 6-Phospho-D-gluconate (R01737, EC 2.7.1.12). Catalysed by gluconokinase: aroK_2 (MSAS_09970).
- Formaldehyde => Formate. S-(Hydroxymethyl)glutathione + NAD+ <=> S-Formylglutathione + NADH + H+ (R06983, EC 1.1.1.284). Catalysed by S-(hydroxymethyl)glutathione dehydrogenase / alcohol dehydrogenase: adhB (MSAS_27710).
- Formamide => Formate + Ammonia. Formamide + H2O <=> Formate + Ammonia (R00524, EC 3.5.1.49). Catalysed by formamidase: MSAS_51170.

Name of this pathway: Carbon metabolism - Mycobacterium saskatchewanense
KEGG pathway msak01200
Class: Pathway map

Carbon metabolism is the most basic aspect of life. This map presents an overall view of central carbon metabolism, where the number of carbons is shown for each compound denoted by a circle, excluding a cofactor (CoA, CoM, THF, or THMPT) that is replaced by an asterisk. The map contains carbon utilization pathways of glycolysis (map00010), pentose phosphate pathway (map00030), and citrate cycle (map00020), and six known carbon fixation pathways (map00710 and map00720) as well as some pathways of methane metabolism (map00680). The six carbon fixation pathways are: (1) reductive pentose phosphate cycle (Calvin cycle) in plants and cyanobacteria that perform oxygenic photosynthesis, (2) reductive citrate cycle in photosynthetic green sulfur bacteria and some chemolithoautotrophs, (3) 3-hydroxypropionate bi-cycle in photosynthetic green nonsulfur bacteria, two variants of 4-hydroxybutyrate pathways in Crenarchaeota called (4) hydroxypropionate-hydroxybutyrate cycle and (5) dicarboxylate-hydroxybutyrate cycle, and (6) reductive acetyl-CoA pathway in methanogenic bacteria.

Modules complete in this genome
- Serine biosynthesis, glycerate-3P => serine (M00020)
- Cysteine biosynthesis, serine => cysteine (M00021)
- Citrate cycle, first carbon oxidation, oxaloacetate => 2-oxoglutarate (M00010)
- Citrate cycle, second carbon oxidation, 2-oxoglutarate => oxaloacetate (M00011)
- Glyoxylate cycle (M00012)
- Glycolysis, core module involving three-carbon compounds (M00002)
- Pentose phosphate pathway (Pentose phosphate cycle) (M00004)
- PRPP biosynthesis, ribose-5P => PRPP (M00005)
- Pentose phosphate pathway, oxidative phase, glucose-6P => ribulose-5P (M00006)
- Glycolysis (Embden-Meyerhof pathway), glucose => pyruvate (M00001)
- Pentose phosphate pathway, non-oxidative phase, fructose-6P => ribose-5P (M00007)
- Citrate cycle (TCA cycle, Krebs cycle) (M00009)
- Propanoyl-CoA metabolism, propanoyl-CoA => succinyl-CoA (M00741)
- Glycine cleavage system (M00621)
- Phosphate acetyltransferase-acetate kinase pathway, acetyl-CoA => acetate (M00579)
- CAM (Crassulacean acid metabolism), dark (M00168)
- Pyruvate oxidation, pyruvate => acetyl-CoA (M00307)
- Reductive pentose phosphate cycle (Calvin cycle) (M00165)
- Methylcitrate cycle (M00982)
